2-carboxy-1,4-naphthoquinol biosynthesis in Ectocarpus
Subsystem of fwgem Ectocarpus sp6 SP, a genome-scale metabolic model of Ectocarpus. It holds 6 reactions and 4 genes.

- chorismate ⇌ isochorismate in the cytosol. Chorismate hydroxymutase, encoded by (Ecto_sp6_S_contig6_14600_1) or (Ecto_sp6_S_contig14_3632_1).
- H+ + isochorismate + 2-oxoglutarate → 2-succinyl-5-enolpyruvoyl-6-hydroxy-3-cyclohexene-1-carboxylate + CO2 in the cytosol. 2-succinyl-5-enolpyruvyl-6-hydroxy-3-cyclohexene-1-carboxylate, encoded by Ecto_sp6_S_contig6_14600_1.
- 2-succinyl-5-enolpyruvoyl-6-hydroxy-3-cyclohexene-1-carboxylate → (1R,6R)-6-hydroxy-2-succinylcyclohexa-2,4-diene-1-carboxylate + pyruvate in the cytosol. 2-succinyl-6-hydroxy-2,4-cyclohexadiene-1-carboxylate synthase, encoded by Ecto_sp6_S_contig6_14600_1.
- (1R,6R)-6-hydroxy-2-succinylcyclohexa-2,4-diene-1-carboxylate → 2-succinylbenzoate + H2O in the cytosol. O-succinylbenzoate-CoA synthase, encoded by Ecto_sp6_S_contig6_14600_1.
- 2-succinylbenzoate + CoA + ATP → 4-(2'-carboxyphenyl)-4-oxobutyryl-CoA + AMP + diphosphate in the cytosol. O-Succinylbenzoate:CoA ligase (AMP-forming), encoded by Ecto_sp6_S_contig27_8135_1.
- H+ + 4-(2'-carboxyphenyl)-4-oxobutyryl-CoA → 1,4-dihydroxy-2-naphthoyl-CoA + H2O in the cytosol. rxn05024, encoded by Ecto_sp6_S_contig154_4260_1.

Genes: Ecto_sp6_S_contig6_14600_1, Ecto_sp6_S_contig14_3632_1, Ecto_sp6_S_contig154_4260_1, Ecto_sp6_S_contig27_8135_1